Glycolysis / Gluconeogenesis in Neisseria meningitidis M7124
Subsystem of 1095685.4 (emmamglass/PATHGENN), a genome-scale metabolic model of Neisseria meningitidis M7124. It holds 23 reactions and 33 genes.
The model file names no subsystems; reactions are grouped by the subsystem or pathway that their identifiers have in BiGG, VMH, KEGG or MetaCyc, so a group may be only a fragment of its pathway.
The model names genes by KEGG entries, such as std:SPPN_10495. These are probably homologs, not this organism's own genes.

reaction | equation | compartment | EC | gene rule | PMID
rxn38034_c: ALCOHOL-DEHYDROG-RXN | Ethanol + NAD <=> Acetaldehyde + NADH + H+ | cytosol | 1.1.1.1, 1.1.1.71 | std:SPPN_10495 or halr:EFA46_010005 or nmc:NMC0486 or nme:NMB1304 | -
rxn31329_c: Enzyme N6-(Dihydrolipoyl)Lysine:Nad+ Oxidoreductase; Dihydrolipoyl Dehydrogenase | Dihydrolipoamide-E + NAD <=> Enzyme N6-(lipoyl)lysine + NADH + H+ | cytosol | 1.8.1.4 | nmc:NMC1280 or nmd:NMBG2136_0919 or nmc:NMC0933 | -
rxn38257_c: 3-PGK | 3-Phosphoglycerate + ATP <=> ADP + 1,3-Bisphospho-D-glycerate | cytosol | 2.7.2.3 | dsd:GD606_04755 or nmc:NMC2148 | -
rxn38113_c: 3-phosphoglyceraldehyde dehydrogenase | Glyceraldehyde3-phosphate + NAD + Phosphate <=> 1,3-Bisphospho-D-glycerate + NADH + H+ | cytosol | 1.2.1.12, 1.2.1.59 | nmp:NMBB_0219 or nmc:NMC2137 | -
rxn38097_c: 1,6-Diphosphofructose aldolase | 1,6-di-O-phosphonato-beta-D-fructofuranose <=> Glycerone-phosphate + Glyceraldehyde3-phosphate | cytosol | 4.1.2.13 | nmd:NMBG2136_0351 | -
rxn33035_c: Triosephosphate Isomerase | Glyceraldehyde3-phosphate <=> Glycerone-phosphate | cytosol | 5.3.1.1 | nmd:NMBG2136_0333 | -
rxn38359_c: ATP:alpha-D-glucose 6-phosphotransferase | ALPHA-D-GLUCOSE + ATP <=> ADP + H+ + 6-O-phosphonato-alpha-D-glucopyranose | cytosol | 2.7.1.1, 2.7.1.2 | pkt:AT984_10380 or nme:NMB1390 | -
rxn38399_c: RXN-6182 | 6-O-phosphonato-alpha-D-glucopyranose <=> 6-O-phosphonato-beta-D-fructofuranose | cytosol | 5.3.1.9 | nmc:NMC1837 or nmc:NMC1326 | -
rxn30665_c: D-fructose 1,6-diphosphatase | H2O + 1,6-di-O-phosphonato-beta-D-fructofuranose <=> Phosphate + 6-O-phosphonato-beta-D-fructofuranose | cytosol | 3.1.3.11 | nma:NMA1259 | -
rxn34185_c: Aldose 1-epimerase | D-Glucose <=> beta-D-Glucose | cytosol | 5.1.3.3 | nmd:NMBG2136_1714 | -
rxn33404_c: Glucokinase | beta-D-Glucose + ATP <=> ADP + H+ + beta-D-Glucose 6-phosphate | cytosol | 2.7.1.1, 2.7.1.2 | pkt:AT984_10380 or nme:NMB1390 | -
rxn34220_c: Glucose-6-Phosphate Isomerase | D-glucose-6-phosphate <=> beta-D-Glucose 6-phosphate | cytosol | 5.1.3.15, 5.3.1.9 | nmc:NMC1837 or sacz:AOT14_00440 or nmc:NMC1326 | -
rxn33486_c: Glucose-6-Phosphate Isomerase | beta-D-Glucose 6-phosphate <=> D-fructose-6-phosphate | cytosol | 5.3.1.9 | nmc:NMC1837 or nmc:NMC1326 | -
rxn00519_c: Itp:Oxaloacetate Carboxy-Lyase (Adding Itp; Phosphoenolpyruvate-Forming) | Oxaloacetate + ITP => IDP + CO2 + Phosphoenolpyruvate | cytosol | 4.1.1.32 | tbz:BK011_03200 | -
rxn35242_c: ATP:pyruvate 2-O-phosphotransferase | ADP + Phosphoenolpyruvate + H+ <=> ATP + Pyruvate | cytosol | 2.7.1.40 | nmw:NMAA_1882 | -
rxn31361_c: pyruvate dehydrogenase E1 component alpha subunit | Pyruvate + TPP + H+ => CO2 + 2-Hydroxyethyl-ThPP | cytosol | 1.2.4.1, 2.2.1.6, 4.1.1.1 | nmc:NMC1497 or nmc:NMC1278 or rub:GBA63_11955 or nme:NMB1576 | -
rxn34254_c: 2-(alpha-Hydroxyethyl)thiamine diphosphate:lipoamide | Lipoamide + 2-Hydroxyethyl-ThPP <=> TPP + S-Acetyldihydrolipoamide | cytosol | 1.2.4.1 | nmc:NMC1278 | -
rxn38077_c: DIHYDLIPACETRANS-RXN | Acetyl-CoA + Dihydrolipoamide <=> CoA + S-Acetyldihydrolipoamide | cytosol | 2.3.1.12 | nmd:NMBG2136_1243 | -
rxn00305_c: Gtp:Oxaloacetate Carboxy-Lyase (Adding Gtp;Phosphoenolpyruvate-Forming) | Oxaloacetate + GTP <=> CO2 + GDP + Phosphoenolpyruvate | cytosol | 4.1.1.32 | tbz:BK011_03200 | -
rxn37953_c: 14-3-2-protein | 2-Phospho-D-glycerate <=> H2O + Phosphoenolpyruvate | cytosol | 4.2.1.11 | nmd:NMBG2136_1192 | -
rxn33867_c: Phosphoglucomutase | Glucose-1-phosphate <=> D-glucose-6-phosphate | cytosol | 5.4.2.2, 5.4.2.5 | salx:SALLE_v1c03860 or nmc:NMC0743 | -
rxn35234_c: 2-Phospho-D-glycerate 2,3-phosphomutase | 3-Phosphoglycerate <=> 2-Phospho-D-glycerate | cytosol | 5.4.2.1, 5.4.2.11, 5.4.2.12 | nmd:NMBG2136_1481 or deu:DBW_1698 | -
rxn31758_c: Acetate--Coa Ligase (Adp-Forming) | ATP + CoA + Acetate <=> ADP + Phosphate + Acetyl-CoA | cytosol | 6.2.1.13 | hhg:XM38_017340 | -